Path2Models BMID000000142020: Inositol phosphate metabolism
Organism: Taylorella equigenitalis (strain MCE9)
4 reactions and 4 genes.
The model assigns no subsystems; reactions are grouped by the KEGG pathway of their KEGG reaction, so a group may be only a fragment of its pathway. Arrows are two-way because the pipeline did not curate directions.

- glycerone phosphate <-> D-glyceraldehyde 3-phosphate in the intracellular. D-glyceraldehyde-3-phosphate aldose-ketose-isomerase (EC 5.3.1.1), encoded by TEQUI_1037 or MetaCyc_GHXS_1037_MONOMER.
- H2O + 1D-myo-inositol 3-phosphate(2-) <-> myo-inositol + phosphate in the intracellular. 1D-myo-Inositol 3-phosphate phosphohydrolase (EC 3.1.3.25), encoded by TEQUI_1193.
- H2O + 1D-myo-inositol 4-phosphate(2-) <-> myo-inositol + phosphate in the intracellular. 1D-myo-Inositol 4-phosphate phosphohydrolase (EC 3.1.3.25), encoded by TEQUI_1193.
- H2O + 1D-myo-inositol 1-phosphate(2-) <-> myo-inositol + phosphate in the intracellular. 1D-myo-Inositol 1-phosphate phosphohydrolase (EC 3.1.3.25), encoded by TEQUI_1193 or MetaCyc_GHXS_1193_MONOMER.

Genes: TEQUI_1037, MetaCyc_GHXS_1037_MONOMER, TEQUI_1193, MetaCyc_GHXS_1193_MONOMER